A KEGG organism pathway
Organism: Escherichia coli O8 IAI1 (commensal) (Prokaryotes > Bacteria > Enterobacteria > Escherichia)
Genes are placed on KEGG's reference pathway by orthology. The organism may not use every step.

Reactions
- L-Leucine <=> 4-Methyl-2-oxopentanoate. L-Leucine + 2-Oxoglutarate <=> 4-Methyl-2-oxopentanoate + L-Glutamate (R01090, EC 2.6.1.42). Catalysed by branched-chain amino acid aminotransferase: ilvE (ECIAI1_3957).
- Enzyme N6-(dihydrolipoyl)lysine => Enzyme N6-(lipoyl)lysine. Enzyme N6-(dihydrolipoyl)lysine + NAD+ <=> Enzyme N6-(lipoyl)lysine + NADH + H+ (R07618, EC 1.8.1.4). Catalysed by dihydrolipoyl dehydrogenase: lpd (ECIAI1_0114).
- (R)-Methylmalonyl-CoA <=> Succinyl-CoA (R00833, EC 5.4.99.2). Catalysed by methylmalonyl-CoA mutase: yliK (ECIAI1_3037).
- 2-Methylbut-2-enoyl-CoA => (2S,3S)-3-Hydroxy-2-methylbutanoyl-CoA. (2S,3S)-3-Hydroxy-2-methylbutanoyl-CoA <=> 2-Methylbut-2-enoyl-CoA + H2O (R04204, EC 4.2.1.17). Catalysed by enoyl-CoA hydratase: paaF (ECIAI1_1393); 3-hydroxyacyl-CoA dehydrogenase / enoyl-CoA hydratase / 3-hydroxybutyryl-CoA epimerase: yfcX (ECIAI1_2418); 3-hydroxyacyl-CoA dehydrogenase / enoyl-CoA hydratase / 3-hydroxybutyryl-CoA epimerase / enoyl-CoA isomerase: fadB (ECIAI1_4039).
- (2S,3S)-3-Hydroxy-2-methylbutanoyl-CoA <=> 2-Methylacetoacetyl-CoA. (2S,3S)-3-Hydroxy-2-methylbutanoyl-CoA + NAD+ <=> 2-Methylacetoacetyl-CoA + NADH + H+ (R04203, EC 1.1.1.35). Catalysed by 3-hydroxyacyl-CoA dehydrogenase / enoyl-CoA hydratase / 3-hydroxybutyryl-CoA epimerase: yfcX; 3-hydroxyacyl-CoA dehydrogenase / enoyl-CoA hydratase / 3-hydroxybutyryl-CoA epimerase / enoyl-CoA isomerase: fadB.
- 2-Methylacetoacetyl-CoA => Propanoyl-CoA + Acetyl-CoA. Propanoyl-CoA + Acetyl-CoA <=> CoA + 2-Methylacetoacetyl-CoA (R00927, EC 2.3.1.16). Catalysed by acetyl-CoA acyltransferase: yfcY (ECIAI1_2419), fadA (ECIAI1_4038).
- Acetyl-CoA <=> Acetoacetyl-CoA. 2 Acetyl-CoA <=> CoA + Acetoacetyl-CoA (R00238, EC 2.3.1.16, 2.3.1.9). Catalysed by acetyl-CoA C-acetyltransferase: ECIAI1_1489, yqeF (ECIAI1_2954); acetyl-CoA acyltransferase: yfcY, fadA.
- 2-Methylprop-2-enoyl-CoA => (S)-3-Hydroxyisobutyryl-CoA. 2-Methylprop-2-enoyl-CoA + H2O <=> (S)-3-Hydroxyisobutyryl-CoA (R04224, EC 4.2.1.17). Catalysed by enoyl-CoA hydratase: paaF; 3-hydroxyacyl-CoA dehydrogenase / enoyl-CoA hydratase / 3-hydroxybutyryl-CoA epimerase: yfcX; 3-hydroxyacyl-CoA dehydrogenase / enoyl-CoA hydratase / 3-hydroxybutyryl-CoA epimerase / enoyl-CoA isomerase: fadB.
- 3-Methylcrotonyl-CoA <=> 3-Hydroxyisovaleryl-CoA. 3-Hydroxyisovaleryl-CoA <=> 3-Methylcrotonyl-CoA + H2O (R04137, EC 4.2.1.17). Catalysed by enoyl-CoA hydratase: paaF; 3-hydroxyacyl-CoA dehydrogenase / enoyl-CoA hydratase / 3-hydroxybutyryl-CoA epimerase: yfcX; 3-hydroxyacyl-CoA dehydrogenase / enoyl-CoA hydratase / 3-hydroxybutyryl-CoA epimerase / enoyl-CoA isomerase: fadB.
- Acetoacetate <=> Acetoacetyl-CoA. Succinyl-CoA + Acetoacetate <=> Succinate + Acetoacetyl-CoA (R00410, EC 2.8.3.5). Catalysed by 3-oxoacid CoA-transferase subunit A: scoA (ECIAI1_1491); 3-oxoacid CoA-transferase subunit B: scoB (ECIAI1_1490).
- L-Valine <=> 3-Methyl-2-oxobutanoic acid. L-Valine + 2-Oxoglutarate <=> 3-Methyl-2-oxobutanoic acid + L-Glutamate (R01214, EC 2.6.1.42). Catalysed by branched-chain amino acid aminotransferase: ilvE.
- L-Isoleucine <=> (S)-3-Methyl-2-oxopentanoic acid. L-Isoleucine + 2-Oxoglutarate <=> (S)-3-Methyl-2-oxopentanoic acid + L-Glutamate (R02199, EC 2.6.1.42). Catalysed by branched-chain amino acid aminotransferase: ilvE.
- L-3-Aminoisobutanoate <=> (S)-Methylmalonate semialdehyde. L-3-Aminoisobutanoate + 2-Oxoglutarate <=> (S)-Methylmalonate semialdehyde + L-Glutamate (R04188, EC 2.6.1.22). Catalysed by 4-aminobutyrate aminotransferase / (S)-3-amino-2-methylpropionate transaminase / 5-aminovalerate transaminase: gabT (ECIAI1_2758).

Name of this pathway: Valine, leucine and isoleucine degradation - Escherichia coli O8 IAI1 (commensal)
KEGG pathway ecr00280
Class: Metabolism > Amino acid metabolism
